Murein Biosynthesis in Escherichia coli str. K-12 substr. MG1655
Subsystem of m9-EX_fru_e:10.0-deletion_crpContext_Model (extrevaro/e-merlin), a genome-scale metabolic model of Escherichia coli str. K-12 substr. MG1655. It holds 12 reactions and 10 genes.
The model file names no subsystems; reactions are grouped by the subsystem or pathway that their identifiers have in BiGG, VMH, KEGG or MetaCyc, so a group may be only a fragment of its pathway.

1. Murein D,D-carboxypeptidase (murein5p3p) (periplasm) (MDDCP5pp), EC 3.4.16.4
   H2O + Two linked disacharide pentapeptide and tripeptide murein units (uncrosslinked, middle of chain) -> D-Alanine + Two linked disacharide tetrapeptide and tripeptide murein units (uncrosslinked, middle of chain)  (periplasm)
   Genes: dacA or dacC or dacD or dacB

2. Murein polymerizing transglycosylase (MPTG)
   2 Undecaprenyl-diphospho-N-acetylmuramoyl-(N-acetylglucosamine)-L-ala-D-glu-meso-2,6-diaminopimeloyl-D-ala-D-ala [cytosol] -> 2 H+ [cytosol] + Two linked disacharide pentapeptide murein units (uncrosslinked, middle of chain) [periplasm] + 2 Undecaprenyl diphosphate [cytosol]
   Genes: (mrcB and murJ) or (murJ and pbpC) or (murJ and mrcA)

3. Murein crosslinking transpeptidase 1A:(A2pm->D-ala) (periplasm) (MCTP1App)
   Two linked disacharide pentapeptide murein units (uncrosslinked, middle of chain) -> D-Alanine + Two disacharide linked murein units, pentapeptide crosslinked tetrapeptide (A2pm->D-ala) (middle of chain)  (periplasm)
   Genes: ftsI or mrcB or mrdA or mrcA

4. Murein D,D-carboxypeptidase (murein5px4p) (periplasm) (MDDCP1pp), EC 3.4.16.4
   H2O + Two disacharide linked murein units, pentapeptide crosslinked tetrapeptide (A2pm->D-ala) (middle of chain) -> D-Alanine + Two disacharide linked murein units, tetrapeptide corsslinked tetrapeptide (A2pm->D-ala) (middle of chain)  (periplasm)
   Genes: dacA or dacC or dacD or dacB

5. Murein L,D-carboxypeptidase (murein5px4p) (periplasm) (MLDCP1App), EC 3.4.17.13
   H2O + Two disacharide linked murein units, pentapeptide crosslinked tetrapeptide (A2pm->D-ala) (middle of chain) -> D-Alanyl-D-alanine + Two disacharide linked murein units, tripeptide crosslinked tetrapeptide (A2pm->D-ala) (middle of chain)  (periplasm)

6. Murein crosslinking transpeptidase 1B:(A2pm->A2pm) (periplasm) (MCTP1Bpp)
   Two linked disacharide pentapeptide murein units (uncrosslinked, middle of chain) -> D-Alanyl-D-alanine + Two disacharide linked murein units, pentapeptide corsslinked tripeptide (A2pm->A2pm) (middle of chain)  (periplasm)
   Genes: mrcB or mrcA

7. Murein L,D-carboxypeptidase (murein5px3p) (periplasm) (MLDCP3App), EC 3.4.17.13
   H2O + Two disacharide linked murein units, pentapeptide corsslinked tripeptide (A2pm->A2pm) (middle of chain) -> D-Alanyl-D-alanine + Two disacharide linked murein units, tripeptide crosslinked tripeptide (A2pm->A2pm) (middle of chain)  (periplasm)

8. Murein D,D-carboxypeptidase (murein5p5p) (periplasm) (MDDCP3pp), EC 3.4.16.4
   H2O + Two linked disacharide pentapeptide murein units (uncrosslinked, middle of chain) -> D-Alanine + Two linked disacharide pentapeptide and tetrapeptide murein units (uncrosslinked, middle of chain)  (periplasm)
   Genes: dacA or dacC or dacD or dacB

9. Murein D,D-carboxypeptidase (murein5p4p) (periplasm) (MDDCP4pp), EC 3.4.16.4
   H2O + Two linked disacharide pentapeptide and tetrapeptide murein units (uncrosslinked, middle of chain) -> D-Alanine + Two linked disacharide tetrapeptide murein units (uncrosslinked, middle of chain)  (periplasm)
   Genes: dacA or dacC or dacD or dacB

10. Murein polymerizing transglycosylase 2 (three linked units) (MPTG2)
   Two linked disacharide pentapeptide murein units (uncrosslinked, middle of chain) [periplasm] + Undecaprenyl-diphospho-N-acetylmuramoyl-(N-acetylglucosamine)-L-ala-D-glu-meso-2,6-diaminopimeloyl-D-ala-D-ala [cytosol] -> H+ [cytosol] + Three linked disacharide pentapeptide murein units (uncrosslinked, middle of chain) [periplasm] + Undecaprenyl diphosphate [cytosol]
   Genes: (mrcB and murJ) or (murJ and pbpC) or (murJ and mrcA)

11. Murein crosslinking transpeptidase 1A:(A2pm->D-ala) (periplasm) (MCTP2App)
   Three linked disacharide pentapeptide murein units (uncrosslinked, middle of chain) -> 2 D-Alanine + Three disacharide linked murein units (pentapeptide crosslinked tetrapeptide (A2pm->D-ala) tetrapeptide corsslinked tetrapeptide (A2pm->D-ala)) (middle of chain)  (periplasm)
   Genes: ftsI or mrcB or mrdA or mrcA

12. Murein D,D-carboxypeptidase (murein5px4px4p) (periplasm) (MDDCP2pp), EC 3.4.16.4
   H2O + Three disacharide linked murein units (pentapeptide crosslinked tetrapeptide (A2pm->D-ala) tetrapeptide corsslinked tetrapeptide (A2pm->D-ala)) (middle of chain) -> D-Alanine + Three disacharide linked murein units (tetrapeptide crosslinked tetrapeptide (A2pm->D-ala) & tetrapeptide corsslinked tetrapeptide (A2pm->D-ala)) (middle of chain)  (periplasm)
   Genes: dacA or dacC or dacD or dacB